Transport, Inner Membrane in Escherichia coli str. K-12 substr. MG1655 (part 2 of 2)
Subsystem of eciML1515-isozyme (HanhanXioyoge/ECOMAP), a genome-scale metabolic model of Escherichia coli str. K-12 substr. MG1655. It holds 343 reactions and 216 genes.
The model file names no subsystems; reactions are grouped by the subsystem or pathway that their identifiers have in BiGG, VMH, KEGG or MetaCyc, so a group may be only a fragment of its pathway.

- ATP [cytosol] + H2O [cytosol] + Phosphatidylglycerol (dihexadec-9-enoyl, n-C16:1) [cytosol] + 0.298431 prot_pool [cytosol] => ADP [cytosol] + H+ [cytosol] + Phosphatidylglycerol (dihexadec-9-enoyl, n-C16:1) [periplasm] + Phosphate [cytosol]. Phosphatidylglycerol transport via ABC system (n-C16:1, periplasm), encoded by msbA.
- ATP [cytosol] + H2O [cytosol] + Phosphatidylglycerol (dioctadecanoyl, n-C18:0) [cytosol] + 0.298431 prot_pool [cytosol] => ADP [cytosol] + H+ [cytosol] + Phosphatidylglycerol (dioctadecanoyl, n-C18:0) [periplasm] + Phosphate [cytosol]. Phosphatidylglycerol transport via ABC system (n-C18:0, periplasm), encoded by msbA.
- ATP [cytosol] + H2O [cytosol] + Phosphatidylglycerol (dioctadec-11-enoyl, n-C18:1) [cytosol] + 0.298431 prot_pool [cytosol] => ADP [cytosol] + H+ [cytosol] + Phosphatidylglycerol (dioctadec-11-enoyl, n-C18:1) [periplasm] + Phosphate [cytosol]. Phosphatidylglycerol transport via ABC system (n-C18:1, periplasm), encoded by msbA.
- ATP [cytosol] + H2O [cytosol] + Phosphatidylglycerophosphate (didodecanoyl, n-C12:0) [cytosol] + 5.64762 prot_pool [cytosol] => ADP [cytosol] + H+ [cytosol] + Phosphatidylglycerophosphate (didodecanoyl, n-C12:0) [periplasm] + Phosphate [cytosol]. Phosphatidylglycerophosphate transport via ABC system (n-C12:0, periplasm), encoded by msbA.
- ATP [cytosol] + H2O [cytosol] + Phosphatidylglycerophosphate (ditetradecanoyl, n-C14:0) [cytosol] + 6.50219 prot_pool [cytosol] => ADP [cytosol] + H+ [cytosol] + Phosphatidylglycerophosphate (ditetradecanoyl, n-C14:0) [periplasm] + Phosphate [cytosol]. Phosphatidylglycerophosphate transport via ABC system (n-C14:0, periplasm), encoded by msbA.
- ATP [cytosol] + H2O [cytosol] + Phosphatidylglycerophosphate (ditetradec-7-enoyl, n-C14:1) [cytosol] + 4.48973 prot_pool [cytosol] => ADP [cytosol] + H+ [cytosol] + Phosphatidylglycerophosphate (ditetradec-7-enoyl, n-C14:1) [periplasm] + Phosphate [cytosol]. Phosphatidylglycerophosphate transport via ABC system (n-C14:1, periplasm), encoded by msbA.
- ATP [cytosol] + H2O [cytosol] + Phosphatidylglycerophosphate (dihexadecanoyl, n-C16:0) [cytosol] + 0.298431 prot_pool [cytosol] => ADP [cytosol] + H+ [cytosol] + Phosphatidylglycerophosphate (dihexadecanoyl, n-C16:0) [periplasm] + Phosphate [cytosol]. Phosphatidylglycerophosphate transport via ABC system (n-C16:0, periplasm), encoded by msbA.
- ATP [cytosol] + H2O [cytosol] + Phosphatidylglycerophosphate (dihexadec-9-enoyl, n-C16:1) [cytosol] + 0.298431 prot_pool [cytosol] => ADP [cytosol] + H+ [cytosol] + Phosphatidylglycerophosphate (dihexadec-9-enoyl, n-C16:1) [periplasm] + Phosphate [cytosol]. Phosphatidylglycerophosphate transport via ABC system (n-C16:1, periplasm), encoded by msbA.
- ATP [cytosol] + H2O [cytosol] + Phosphatidylglycerophosphate (dioctadecanoyl, n-C18:0) [cytosol] + 0.298431 prot_pool [cytosol] => ADP [cytosol] + H+ [cytosol] + Phosphatidylglycerophosphate (dioctadecanoyl, n-C18:0) [periplasm] + Phosphate [cytosol]. Phosphatidylglycerophosphate transport via ABC system (n-C18:0, periplasm), encoded by msbA.
- ATP [cytosol] + H2O [cytosol] + Phosphatidylglycerophosphate (dioctadec-11-enoyl, n-C18:1) [cytosol] + 5.86239 prot_pool [cytosol] => ADP [cytosol] + H+ [cytosol] + Phosphatidylglycerophosphate (dioctadec-11-enoyl, n-C18:1) [periplasm] + Phosphate [cytosol]. Phosphatidylglycerophosphate transport via ABC system (n-C18:1, periplasm), encoded by msbA.
- ATP [cytosol] + H2O [cytosol] + Protoheme [cytosol] + 1.07198 prot_pool [cytosol] => ADP [cytosol] + H+ [cytosol] + Protoheme [periplasm] + Phosphate [cytosol]. Protoheme transport via ABC system (periplasm) (EC 3.6.3.41), encoded by ccmD and ccmC and ccmE and ccmB and ccmA.
- L-Phenylalanine [cytosol] + 0.336955 prot_pool [cytosol] => L-Phenylalanine [periplasm]. L-phenylalanine transport out (periplasm), encoded by yddG.
- Sodium [periplasm] + (R)-Pantothenate [periplasm] + 0.552532 prot_pool [cytosol] => Sodium [cytosol] + (R)-Pantothenate [cytosol]. Pantothenate sodium symporter (periplasm), encoded by panF.
- Sodium [periplasm] + Propionate (n-C3:0) [periplasm] + 0.580598 prot_pool [cytosol] => Sodium [cytosol] + Propionate (n-C3:0) [cytosol]. Na+/Propionate symporter (periplasm), encoded by putP.
- ATP [cytosol] + H2O [cytosol] + L-Prolinylglycine [periplasm] + 2.75692 prot_pool [cytosol] => ADP [cytosol] + H+ [cytosol] + Phosphate [cytosol] + L-Prolinylglycine [cytosol]. L-Prolinylglycine (Pro-Gly) transport via ABC system (periplasm), encoded by dppA and dppC and dppF and dppD and dppB.
- ATP [cytosol] + H2O [cytosol] + L-Proline [periplasm] + 4.12863 prot_pool [cytosol] => ADP [cytosol] + H+ [cytosol] + Phosphate [cytosol] + L-Proline [cytosol]. L-proline transport via ABC system (periplasm), encoded by proV and proW and proX.
- Sodium [periplasm] + L-Proline [periplasm] + 0.580598 prot_pool [cytosol] => Sodium [cytosol] + L-Proline [cytosol]. Na+/Proline-L symporter (periplasm), encoded by putP.
- H+ [periplasm] + Psicoselysine [periplasm] + 0.508301 prot_pool [cytosol] => H+ [cytosol] + Psicoselysine [cytosol]. Psicoselysine transport via proton symport (periplasm), encoded by frlA.
- Pseudouridine [periplasm] + 0.464017 prot_pool [cytosol] => Pseudouridine [cytosol]. Pseudouridine transport via permease, encoded by psuT.
- Poly-?-1,6-N-acetyl-D-glucosamine [cytosol] + 0.26527 prot_pool [cytosol] => Poly-?-1,6-N-acetyl-D-glucosamine [periplasm]. Transport of poly-?-1,6-N-acetyl-D-glucosamine (poly-?-1,6-N-acetyl-D-glucosamine synthase), encoded by pgaD and pgaC.
- Pyridoxamine [periplasm] => Pyridoxamine [cytosol]. Pyridoxamine import, no gene assigned.
- Pyridoxine [periplasm] => Pyridoxine [cytosol]. Pyridoxine import, no gene assigned.
- Pyridoxal [periplasm] => Pyridoxal [cytosol]. Pyridoxal import, no gene assigned.
- H+ [periplasm] + L-Rhamnose [periplasm] + 0.398718 prot_pool [cytosol] => H+ [cytosol] + L-Rhamnose [cytosol]. L-rhamnose transport via proton symport (periplasm), encoded by rhaT.
- Phosphoenolpyruvate [cytosol] + D-Sorbitol [periplasm] + 0.181802 prot_pool [cytosol] => Pyruvate [cytosol] + D-Sorbitol 6-phosphate [cytosol]. D-sorbitol transport via PEP:Pyr PTS (periplasm), encoded by ptsI and srlB and srlE and srlA and ptsH.
- H+ [periplasm] + Shikimate [periplasm] + 0.510865 prot_pool [cytosol] => H+ [cytosol] + Shikimate [cytosol]. Shikimate transport in via proton symport (periplasm), encoded by shiA.
- H+ [periplasm] + Spermidine [cytosol] + 0.265331 prot_pool [cytosol] => H+ [cytosol] + Spermidine [periplasm]. Spermidine transport out via proton antiport (periplasm), encoded by mdtJ and mdtI.
- Sulphoquinovose [periplasm] + 0.551004 prot_pool [cytosol] => Sulphoquinovose [cytosol]. Sulfoquinovose transporter, encoded by yihO.
- Phosphoenolpyruvate [cytosol] + Sucrose [periplasm] + 0.18289 prot_pool [cytosol] => Pyruvate [cytosol] + Sucrose 6-phosphate [cytosol]. Sucrose transport via PEP:Pyr  (periplasm), encoded by crr and ptsH and ptsI and murP.
- ATP [cytosol] + H2O [cytosol] + Sulfoacetate [periplasm] + 0.970384 prot_pool [cytosol] => ADP [cytosol] + H+ [cytosol] + Phosphate [cytosol] + Sulfoacetate [cytosol]. Sulfoacetate transport via ABC system (periplasm), encoded by ssuC and ssuB and ssuA.
- ATP [cytosol] + H2O [cytosol] + Taurine [periplasm] + 3.06408 prot_pool [cytosol] => ADP [cytosol] + H+ [cytosol] + Phosphate [cytosol] + Taurine [cytosol]. Taurine transport via ABC system (periplasm) (EC 3.6.3.36), encoded by tauA and tauC and tauB.
- Protein disulfide isomerase II (oxidized) [periplasm] + Fused thiol:disulfide interchange protein (reduced) [cytosol] + 6.74514 prot_pool [cytosol] => Protein disulfide isomerase II (reduced) [periplasm] + Fused thiol:disulfide interchange protein (oxidized) [cytosol]. Thiol:disulfide reductase (DsbC), encoded by dsbC and dsbD.
- Fused thiol:disulfide interchange protein (reduced) [cytosol] + Periplasmic disulfide isomerase/thiol-disulphide oxidase (oxidized) [periplasm] + 6.88966 prot_pool [cytosol] => Fused thiol:disulfide interchange protein (oxidized) [cytosol] + Periplasmic disulfide isomerase/thiol-disulphide oxidase (reduced) [periplasm]. Thiol:disulfide reductase (DsbG), encoded by dsbG and dsbD.
- ATP [cytosol] + H2O [cytosol] + Thiamin [periplasm] + 0.74757 prot_pool [cytosol] => ADP [cytosol] + H+ [cytosol] + Phosphate [cytosol] + Thiamin [cytosol]. Thiamine transport via ABC system (periplasm), encoded by thiQ and thiB and thiP.
- ATP [cytosol] + H2O [cytosol] + L-Threonine [periplasm] + 6.01886 prot_pool [cytosol] => ADP [cytosol] + H+ [cytosol] + Phosphate [cytosol] + L-Threonine [cytosol]. L-threonine transport via ABC system (periplasm), encoded by livM and livG and livJ and livH and livF.
- H+ [periplasm] + L-Threonine [periplasm] + 0.522212 prot_pool [cytosol] => H+ [cytosol] + L-Threonine [cytosol]. L-threonine reversible transport via proton symport (periplasm), encoded by tdcC.
- Sodium [periplasm] + L-Threonine [periplasm] + 0.464509 prot_pool [cytosol] => Sodium [cytosol] + L-Threonine [cytosol]. L-threonine  via sodium symport (periplasm), encoded by sstT.
- H+ [periplasm] + Thymine [cytosol] => H+ [cytosol] + Thymine [periplasm]. Thymine transport out via proton antiport (periplasm), no gene assigned.
- Phosphoenolpyruvate [cytosol] + Trehalose [periplasm] + 0.0463215 prot_pool [cytosol] => Pyruvate [cytosol] + Alpha,alpha'-Trehalose 6-phosphate [cytosol]. Trehalose transport via PEP:Pyr PTS (periplasm) (EC 2.7.1.69), encoded by crr and treB and ptsI and ptsH.
- L-Tryptophan [cytosol] + 0.336955 prot_pool [cytosol] => L-Tryptophan [periplasm]. L-tryptophan transport out (periplasm), encoded by yddG.
- L-Tyrosine [cytosol] + 0.336955 prot_pool [cytosol] => L-Tyrosine [periplasm]. L-tyrosine transport out (periplasm), encoded by yddG.
- H+ [periplasm] + Urate [periplasm] + 0.55297 prot_pool [cytosol] => H+ [cytosol] + Urate [cytosol]. Uric acid transporter, encoded by uacT.
- Uracil [cytosol] => Uracil [periplasm]. Uracil export via facillitated diffusion (periplasm), no gene assigned.
- Urea [periplasm] <=> Urea [cytosol]. Urea transport via facilitate diffusion (periplasm), encoded by glpF.
- ATP [cytosol] + H2O [cytosol] + L-Valine [periplasm] + 13.0678 prot_pool [cytosol] => ADP [cytosol] + H+ [cytosol] + Phosphate [cytosol] + L-Valine [cytosol]. L-valine transport via ABC system (periplasm), encoded by livH and livM and livJ and livG and livF.
- H+ [periplasm] + L-Valine [periplasm] + 0.493686 prot_pool [cytosol] => H+ [cytosol] + L-Valine [cytosol]. L-valine reversible transport via proton symport (periplasm), encoded by brnQ.
- H+ [periplasm] + L-Xylulose [periplasm] + 1.05613 prot_pool [cytosol] => H+ [cytosol] + L-Xylulose [cytosol]. L-xylulose transport in via proton symport (periplasm), encoded by yiaM and yiaN and yiaO.
- ATP [cytosol] + H2O [cytosol] + D-Xylose [periplasm] + 2.22755 prot_pool [cytosol] => ADP [cytosol] + H+ [cytosol] + Phosphate [cytosol] + D-Xylose [cytosol]. D-xylose transport via ABC system (periplasm), encoded by xylH and xylF and xylG.
- H+ [periplasm] + D-Xylose [periplasm] + 0.572735 prot_pool [cytosol] => H+ [cytosol] + D-Xylose [cytosol]. D-xylose transport in via proton symport (periplasm), encoded by xylE.
- (R)-Propane-1,2-diol [periplasm] => (R)-Propane-1,2-diol [cytosol]. (R)-Propane-1,2-diol facilitated transport (periplasm), no gene assigned.
- (R)-Propane-1,2-diol [cytosol] => (R)-Propane-1,2-diol [periplasm]. (R)-Propane-1,2-diol facilitated transport (periplasm) (reversible), no gene assigned.
- (S)-Propane-1,2-diol [periplasm] => (S)-Propane-1,2-diol [cytosol]. (S)-Propane-1,2-diol facilitated transport (periplasm), no gene assigned.
- (S)-Propane-1,2-diol [cytosol] => (S)-Propane-1,2-diol [periplasm]. (S)-Propane-1,2-diol facilitated transport (periplasm) (reversible), no gene assigned.
- 4-aminobenzoyl-glutamate [periplasm] + H+ [periplasm] + 0.586389 prot_pool [cytosol] => 4-aminobenzoyl-glutamate [cytosol] + H+ [cytosol]. P-aminobenzoyl glutamate:H+ symporter, encoded by abgT.
- 4-aminobenzoyl-glutamate [cytosol] + H+ [cytosol] + 0.586389 prot_pool [cytosol] => 4-aminobenzoyl-glutamate [periplasm] + H+ [periplasm]. P-aminobenzoyl glutamate:H+ symporter (reversible), encoded by abgT.
- 5-Dehydro-D-gluconate [periplasm] + H+ [periplasm] + 0.491891 prot_pool [cytosol] => 5-Dehydro-D-gluconate [cytosol] + H+ [cytosol]. 5-Dehydro-D-gluconate transport via proton symport, reversible (periplasm), encoded by idnT.
- 5-Dehydro-D-gluconate [cytosol] + H+ [cytosol] + 0.491891 prot_pool [cytosol] => 5-Dehydro-D-gluconate [periplasm] + H+ [periplasm]. 5-Dehydro-D-gluconate transport via proton symport, reversible (periplasm) (reversible), encoded by idnT.
- 4-Aminobutanoate [periplasm] + H+ [periplasm] + 0.545726 prot_pool [cytosol] => 4-Aminobutanoate [cytosol] + H+ [cytosol]. 4-aminobutyrate transport in via proton symport (periplasm), encoded by gabP.
- 4-Aminobutanoate [cytosol] + L-Glutamate [periplasm] + 0.588429 prot_pool [cytosol] => 4-Aminobutanoate [periplasm] + L-Glutamate [cytosol]. 4-aminobutyrate/glutamate antiport (periplasm), encoded by gadC.
- 4-Aminobutanoate [periplasm] + L-Glutamate [cytosol] + 0.588429 prot_pool [cytosol] => 4-Aminobutanoate [cytosol] + L-Glutamate [periplasm]. 4-aminobutyrate/glutamate antiport (periplasm) (reversible), encoded by gadC.
- ATP [cytosol] + L-Glutamate [periplasm] + H2O [cytosol] + 2.03549 prot_pool [cytosol] => ADP [cytosol] + L-Glutamate [cytosol] + H+ [cytosol] + Phosphate [cytosol]. L-glutamate transport via ABC system (periplasm) (EC 3.6.3.21), encoded by gltK and gltI and gltJ and gltL.
- L-Glutamate [cytosol] + H+ [cytosol] + 0.503835 prot_pool [cytosol] => L-Glutamate [periplasm] + H+ [periplasm]. L-glutamate transport via proton symport, reversible (periplasm) (reversible), encoded by gltP.
- L-Glutamate [periplasm] + H+ [periplasm] + 0.503835 prot_pool [cytosol] => L-Glutamate [cytosol] + H+ [cytosol]. L-glutamate transport via proton symport, reversible (periplasm), encoded by gltP.
- L-Glutamate [periplasm] + Sodium [periplasm] + 0.453259 prot_pool [cytosol] => L-Glutamate [cytosol] + Sodium [cytosol]. Na+/glutamate symport (periplasm), encoded by gltS.
- Acetoacetate [periplasm] + H+ [periplasm] + 0.507778 prot_pool [cytosol] => Acetoacetate [cytosol] + H+ [cytosol]. Acetoacetate transport via proton symport  (periplasm), encoded by atoE.
- Acetoacetate [cytosol] + H+ [cytosol] + 0.507778 prot_pool [cytosol] => Acetoacetate [periplasm] + H+ [periplasm]. Acetoacetate transport via proton symport  (periplasm) (reversible), encoded by atoE.
- Acetaldehyde [periplasm] => Acetaldehyde [cytosol]. Acetaldehyde reversible transport (periplasm), no gene assigned.
- Acetaldehyde [cytosol] => Acetaldehyde [periplasm]. Acetaldehyde reversible transport (periplasm) (reversible), no gene assigned.
- Acetate [periplasm] + H+ [periplasm] + 0.214434 prot_pool [cytosol] => Acetate [cytosol] + H+ [cytosol]. Acetate reversible transport via proton symport (periplasm), encoded by satP.
- Acetate [cytosol] + H+ [cytosol] + 0.214434 prot_pool [cytosol] => Acetate [periplasm] + H+ [periplasm]. Acetate reversible transport via proton symport (periplasm) (reversible), encoded by satP.
- Acetate [periplasm] + Sodium [periplasm] + 0.632447 prot_pool [cytosol] => Acetate [cytosol] + Sodium [cytosol]. Na+/Acetate symport (periplasm), encoded by actP.
- Adenosine [periplasm] + H+ [periplasm] + 0.492949 prot_pool [cytosol] => Adenosine [cytosol] + H+ [cytosol]. Adenosine transport in via proton symport (periplasm), encoded by xapB.
- Adenosine [cytosol] + H+ [cytosol] + 0.492949 prot_pool [cytosol] => Adenosine [periplasm] + H+ [periplasm]. Adenosine transport in via proton symport (periplasm) (reversible), encoded by xapB.
- ATP [cytosol] + H2O [cytosol] + (2R,4S)-2-methyl-2,3,3,4-tetrahydroxytetrahydrofuran [periplasm] + 4.67353 prot_pool [cytosol] => ADP [cytosol] + H+ [cytosol] + (2R,4S)-2-methyl-2,3,3,4-tetrahydroxytetrahydrofuran [cytosol] + Phosphate [cytosol]. Autoinducer-2 ABC transporter, encoded by lsrB and lsrA and lsrD and lsrC.
- (2R,4S)-2-methyl-2,3,3,4-tetrahydroxytetrahydrofuran [cytosol] + 0.4011 prot_pool [cytosol] => (2R,4S)-2-methyl-2,3,3,4-tetrahydroxytetrahydrofuran [periplasm]. Quorum signal AI-2 exporter, encoded by tqsA.
- 2-Oxoglutarate [periplasm] + H+ [periplasm] + 0.502692 prot_pool [cytosol] => 2-Oxoglutarate [cytosol] + H+ [cytosol]. 2-oxoglutarate reversible transport via symport (periplasm), encoded by kgtP.
- 2-Oxoglutarate [cytosol] + H+ [cytosol] + 0.502692 prot_pool [cytosol] => 2-Oxoglutarate [periplasm] + H+ [periplasm]. 2-oxoglutarate reversible transport via symport (periplasm) (reversible), encoded by kgtP.
- L-Alanine [periplasm] + ATP [cytosol] + H2O [cytosol] + 7.54876 prot_pool [cytosol] => ADP [cytosol] + L-Alanine [cytosol] + H+ [cytosol] + Phosphate [cytosol]. L-alanine transport via ABC system (periplasm), encoded by livF and livM and livG and livJ and livH.
- L-Alanine [cytosol] => L-Alanine [periplasm]. L-alanine export via facilited diffusion, encoded by alaE.
- L-Alanine [periplasm] + Sodium [periplasm] + 0.551955 prot_pool [cytosol] => L-Alanine [cytosol] + Sodium [cytosol]. L-alanine transport in via sodium symport (periplasm), encoded by yaaJ.
- Allantoin [periplasm] + H+ [periplasm] + 0.560427 prot_pool [cytosol] => Allantoin [cytosol] + H+ [cytosol]. Allantoin transport in via proton symport (periplasm), encoded by allW.
- Allantoin [cytosol] + H+ [cytosol] + 0.560427 prot_pool [cytosol] => Allantoin [periplasm] + H+ [periplasm]. Allantoin transport in via proton symport (periplasm) (reversible), encoded by allW.
- L-Arabinose [periplasm] + ATP [cytosol] + H2O [cytosol] + 2.89958 prot_pool [cytosol] => ADP [cytosol] + L-Arabinose [cytosol] + H+ [cytosol] + Phosphate [cytosol]. L-arabinose transport via ABC system (periplasm) (EC 3.6.3.17), encoded by araH and araF and araG.
- L-Arabinose [cytosol] + H+ [cytosol] + 0.552179 prot_pool [cytosol] => L-Arabinose [periplasm] + H+ [periplasm]. L-arabinose transport via proton symport (periplasm) (reversible), encoded by araE.
- L-Arabinose [periplasm] + H+ [periplasm] + 0.552179 prot_pool [cytosol] => L-Arabinose [cytosol] + H+ [cytosol]. L-arabinose transport via proton symport (periplasm), encoded by araE.
- L-Arabinose [cytosol] + H+ [periplasm] + 0.454466 prot_pool [cytosol] => L-Arabinose [periplasm] + H+ [cytosol]. L-arabinose transport via proton antiport (periplasm), encoded by ydeA.
- Agmatine [cytosol] + L-Arginine [periplasm] + 0.500459 prot_pool [cytosol] => Agmatine [periplasm] + L-Arginine [cytosol]. Arginine/agmatine antiport (periplasm), encoded by adiC.
- Agmatine [periplasm] + L-Arginine [cytosol] + 0.500459 prot_pool [cytosol] => Agmatine [cytosol] + L-Arginine [periplasm]. Arginine/agmatine antiport (periplasm) (reversible), encoded by adiC.
- L-Arginine [periplasm] + Ornithine [cytosol] + 0.528857 prot_pool [cytosol] => L-Arginine [cytosol] + Ornithine [periplasm]. Arginine/ornithine antiporter (periplasm), encoded by ydgI.
- L-Arginine [cytosol] + Ornithine [periplasm] + 0.528857 prot_pool [cytosol] => L-Arginine [periplasm] + Ornithine [cytosol]. Arginine/ornithine antiporter (periplasm) (reversible), encoded by ydgI.
- Ornithine [cytosol] + Putrescine [periplasm] + 0.496741 prot_pool [cytosol] => Ornithine [periplasm] + Putrescine [cytosol]. Putrescine/ornithine antiporter (periplasm), encoded by potE.
- ATP [cytosol] + H2O [cytosol] + Ornithine [periplasm] + 5.22314 prot_pool [cytosol] => ADP [cytosol] + H+ [cytosol] + Ornithine [cytosol] + Phosphate [cytosol]. Ornithine transport via ABC system (periplasm) (EC 3.6.3.21), encoded by hisM and hisQ and hisP and argT.
- Ornithine [periplasm] + Putrescine [cytosol] + 0.496741 prot_pool [cytosol] => Ornithine [cytosol] + Putrescine [periplasm]. Putrescine/ornithine antiporter (periplasm) (reversible), encoded by potE.
- L-Arginine [cytosol] + H+ [periplasm] + 0.247607 prot_pool [cytosol] => L-Arginine [periplasm] + H+ [cytosol]. L-arginine transport out via proton antiport (cytoplasm to periplasm), encoded by argO.
- L-Asparagine [periplasm] + H+ [periplasm] + 0.579412 prot_pool [cytosol] => L-Asparagine [cytosol] + H+ [cytosol]. L-asparagine reversible transport via proton symport (periplasm), encoded by ansP.
- L-Asparagine [cytosol] + H+ [cytosol] + 0.579412 prot_pool [cytosol] => L-Asparagine [periplasm] + H+ [periplasm]. L-asparagine reversible transport via proton symport (periplasm) (reversible), encoded by ansP.
- Butyrate (n-C4:0) [periplasm] + H+ [periplasm] + 0.507778 prot_pool [cytosol] => Butyrate (n-C4:0) [cytosol] + H+ [cytosol]. Butyrate transport via proton symport, reversible (periplasm), encoded by atoE.
- Butyrate (n-C4:0) [cytosol] + H+ [cytosol] + 0.507778 prot_pool [cytosol] => Butyrate (n-C4:0) [periplasm] + H+ [periplasm]. Butyrate transport via proton symport, reversible (periplasm) (reversible), encoded by atoE.
- ATP [cytosol] + Choline [periplasm] + H2O [cytosol] + 0.631832 prot_pool [cytosol] => ADP [cytosol] + Choline [cytosol] + H+ [cytosol] + Phosphate [cytosol]. Choline transport via ABC system (periplasm), encoded by yehX and yehW and osmF and yehY.
- Choline [cytosol] + H+ [periplasm] + 0.255513 prot_pool [cytosol] => Choline [periplasm] + H+ [cytosol]. Choline transport via proton antiport (periplasm), encoded by emrE.
- Citrate [cytosol] + H+ [periplasm] => Citrate [periplasm] + H+ [cytosol]. Citrate transport out via proton antiport (periplasm), no gene assigned.
- Citrate [periplasm] + Succinate [cytosol] + 0.567233 prot_pool [cytosol] => Citrate [cytosol] + Succinate [periplasm]. Citrate transport via succinate antiport (periplasm), encoded by citT.
- Succinate [periplasm] <=> Succinate [cytosol]. Succinate transport via diffusion in (periplasm), encoded by dauA.
- Succinate [cytosol] + D-tartrate [periplasm] + 0.512126 prot_pool [cytosol] => Succinate [periplasm] + D-tartrate [cytosol]. Succinate:D-tartrate antiporter (periplasm), encoded by dcuB.
- Succinate [periplasm] + D-tartrate [cytosol] + 0.512126 prot_pool [cytosol] => Succinate [cytosol] + D-tartrate [periplasm]. Succinate:D-tartrate antiporter (periplasm) (reversible), encoded by dcuB.
- Succinate [cytosol] + L-tartrate [periplasm] + 0.565235 prot_pool [cytosol] => Succinate [periplasm] + L-tartrate [cytosol]. Tartrate/succinate antiporter (periplasm), encoded by ttdT.
- Succinate [periplasm] + L-tartrate [cytosol] + 0.565235 prot_pool [cytosol] => Succinate [cytosol] + L-tartrate [periplasm]. Tartrate/succinate antiporter (periplasm) (reversible), encoded by ttdT.
- 3 H+ [periplasm] + D-tartrate [periplasm] + 0.512126 prot_pool [cytosol] => 3 H+ [cytosol] + D-tartrate [cytosol]. D-tartrate transport via proton symport (3 H) (periplasm), encoded by dcuB.
- ATP [cytosol] + D-Carnitine [periplasm] + H2O [cytosol] + 1.77799 prot_pool [cytosol] => ADP [cytosol] + D-Carnitine [cytosol] + H+ [cytosol] + Phosphate [cytosol]. D-carnitine transport via ABC system (periplasm), encoded by proX and proV and proW.
- D-Carnitine [cytosol] + H+ [cytosol] + 0.585962 prot_pool [cytosol] => D-Carnitine [periplasm] + H+ [periplasm]. D-carnitine outward transport (H+ antiport) (reversible), encoded by proP.
- D-Carnitine [periplasm] + H+ [periplasm] + 0.585962 prot_pool [cytosol] => D-Carnitine [cytosol] + H+ [cytosol]. D-carnitine outward transport (H+ antiport), encoded by proP.
- D-Carnitine [cytosol] + L-Carnitine [periplasm] + 0.604562 prot_pool [cytosol] => D-Carnitine [periplasm] + L-Carnitine [cytosol]. L-carnitine/D-carnitine antiporter (periplasm), encoded by caiT.
- L-Carnitine [cytosol] + H+ [cytosol] + 0.585962 prot_pool [cytosol] => L-Carnitine [periplasm] + H+ [periplasm]. L-carnitine outward transport (H+ antiport) (reversible), encoded by proP.
- ATP [cytosol] + L-Carnitine [periplasm] + H2O [cytosol] + 1.77976 prot_pool [cytosol] => ADP [cytosol] + L-Carnitine [cytosol] + H+ [cytosol] + Phosphate [cytosol]. L-carnitine transport via ABC system (periplasm), encoded by proX and proV and proW.
- L-Carnitine [periplasm] + H+ [periplasm] + 0.585962 prot_pool [cytosol] => L-Carnitine [cytosol] + H+ [cytosol]. L-carnitine outward transport (H+ antiport), encoded by proP.
- L-Carnitine [periplasm] + Gamma-butyrobetaine [cytosol] + 0.604562 prot_pool [cytosol] => L-Carnitine [cytosol] + Gamma-butyrobetaine [periplasm]. Carnitine/butyrobetaine antiporter (periplasm), encoded by caiT.
- ATP [cytosol] + Crotonobetaine [periplasm] + H2O [cytosol] + 0.725178 prot_pool [cytosol] => ADP [cytosol] + Crotonobetaine [cytosol] + H+ [cytosol] + Phosphate [cytosol]. Crotonobetaine transport via ABC system (periplasm), encoded by proW and proV and proX.
- Crotonobetaine [cytosol] + H+ [cytosol] + 0.585962 prot_pool [cytosol] => Crotonobetaine [periplasm] + H+ [periplasm]. Cronobetaine outward transport (H+ antiport) (reversible), encoded by proP.
- Crotonobetaine [periplasm] + H+ [periplasm] + 0.585962 prot_pool [cytosol] => Crotonobetaine [cytosol] + H+ [cytosol]. Cronobetaine outward transport (H+ antiport), encoded by proP.
- ATP [cytosol] + L-Cysteine [cytosol] + H2O [cytosol] + 4.51557 prot_pool [cytosol] => ADP [cytosol] + L-Cysteine [periplasm] + H+ [cytosol] + Phosphate [cytosol]. L-cysteine export via ABC system (cytoplasm to periplasm) (EC 3.6.3.21), encoded by cydD and cydC.
- ATP [cytosol] + L-Cysteine [periplasm] + H2O [cytosol] + 3.43315 prot_pool [cytosol] => ADP [cytosol] + L-Cysteine [cytosol] + H+ [cytosol] + Phosphate [cytosol]. L-cysteine uptake via ABC system (periplasm) (EC 3.6.3.21), encoded by tcyL and tcyJ and tcyN.
- Cytidine [periplasm] + H+ [periplasm] + 0.492949 prot_pool [cytosol] => Cytidine [cytosol] + H+ [cytosol]. Cytidine transport in via proton symport (periplasm), encoded by xapB.
- Cytidine [cytosol] + H+ [cytosol] + 0.492949 prot_pool [cytosol] => Cytidine [periplasm] + H+ [periplasm]. Cytidine transport in via proton symport (periplasm) (reversible), encoded by xapB.
- 2-Dehydro-3-deoxy-D-gluconate [periplasm] + H+ [periplasm] + 0.359712 prot_pool [cytosol] => 2-Dehydro-3-deoxy-D-gluconate [cytosol] + H+ [cytosol]. 2-dehydro-3-deoxy-D-gluconate transport via proton symport, reversible (periplasm), encoded by kdgT.
- 2-Dehydro-3-deoxy-D-gluconate [cytosol] + H+ [cytosol] + 0.359712 prot_pool [cytosol] => 2-Dehydro-3-deoxy-D-gluconate [periplasm] + H+ [periplasm]. 2-dehydro-3-deoxy-D-gluconate transport via proton symport, reversible (periplasm) (reversible), encoded by kdgT.
- D-Xylonate [periplasm] => D-Xylonate [cytosol]. D-xylonate reversible tranposrt (periplasm), no gene assigned.
- D-Xylonate [cytosol] => D-Xylonate [periplasm]. D-xylonate reversible tranposrt (periplasm) (reversible), no gene assigned.
- D-Fructuronate [periplasm] + H+ [periplasm] + 0.503611 prot_pool [cytosol] => D-Fructuronate [cytosol] + H+ [cytosol]. D-fructuronate transport via proton symport, reversible (periplasm), encoded by gntP.
- D-Fructuronate [cytosol] + H+ [cytosol] + 0.503611 prot_pool [cytosol] => D-Fructuronate [periplasm] + H+ [periplasm]. D-fructuronate transport via proton symport, reversible (periplasm) (reversible), encoded by gntP.
- L-Fucose [periplasm] + H+ [periplasm] + 0.507959 prot_pool [cytosol] => L-Fucose [cytosol] + H+ [cytosol]. L-fucose transport via proton symport (periplasm), encoded by fucP.
- L-Fucose [cytosol] + H+ [cytosol] + 0.507959 prot_pool [cytosol] => L-Fucose [periplasm] + H+ [periplasm]. L-fucose transport via proton symport (periplasm) (reversible), encoded by fucP.
- D-Galacturonate [periplasm] + H+ [periplasm] + 0.500983 prot_pool [cytosol] => D-Galacturonate [cytosol] + H+ [cytosol]. D-galacturonate transport via proton symport, reversible (periplasm), encoded by exuT.
- D-Galacturonate [cytosol] + H+ [cytosol] + 0.500983 prot_pool [cytosol] => D-Galacturonate [periplasm] + H+ [periplasm]. D-galacturonate transport via proton symport, reversible (periplasm) (reversible), encoded by exuT.
- Glycerol [cytosol] + 0.318162 prot_pool [cytosol] => Glycerol [periplasm]. Glycerol transport via channel (periplasm), encoded by glpF.
- Glycerol [periplasm] + 0.318162 prot_pool [cytosol] => Glycerol [cytosol]. Glycerol transport via channel (periplasm) (reversible), encoded by glpF.
- Glycine [periplasm] + Sodium [periplasm] + 0.551955 prot_pool [cytosol] => Glycine [cytosol] + Sodium [cytosol]. Glycine transport in via sodium symport (periplasm), encoded by yaaJ.
- Glycine [cytosol] <=> Glycine [periplasm]. Glycine transport via facillitated diffusion, encoded by glpF.
- Guanosine [periplasm] + H+ [periplasm] + 0.495609 prot_pool [cytosol] => Guanosine [cytosol] + H+ [cytosol]. Guanosine transport in via proton symport (periplasm), encoded by nupG.
- Guanosine [cytosol] + H+ [periplasm] + 0.44703 prot_pool [cytosol] => Guanosine [periplasm] + H+ [cytosol]. Guanosine transport out via proton antiport (periplasm), encoded by nepI.
- ATP [cytosol] + Reduced glutathione [cytosol] + H2O [cytosol] + 2.18576 prot_pool [cytosol] => ADP [cytosol] + Reduced glutathione [periplasm] + H+ [cytosol] + Phosphate [cytosol]. Glutathione export via ABC system (cytoplasm to periplasm), encoded by cydC and cydD.
- ATP [cytosol] + Reduced glutathione [periplasm] + H2O [cytosol] + 1.81215 prot_pool [cytosol] => ADP [cytosol] + Reduced glutathione [cytosol] + H+ [cytosol] + Phosphate [cytosol]. Reduced glutathione via ABC system (periplasm), encoded by gsiC and gsiB and gsiA and gsiD.
- 3-hydroxycinnamic acid [periplasm] + H+ [periplasm] + 0.443921 prot_pool [cytosol] => 3-hydroxycinnamic acid [cytosol] + H+ [cytosol]. 3-hydroxycinnamic acid transport via proton symport, reversible (periplasm), encoded by mhpT.
- 3-hydroxycinnamic acid [cytosol] + H+ [cytosol] + 0.443921 prot_pool [cytosol] => 3-hydroxycinnamic acid [periplasm] + H+ [periplasm]. 3-hydroxycinnamic acid transport via proton symport, reversible (periplasm) (reversible), encoded by mhpT.
- H+ [periplasm] + Hexanoate (n-C6:0) [periplasm] + 0.507778 prot_pool [cytosol] => H+ [cytosol] + Hexanoate (n-C6:0) [cytosol]. Hexanoate transport via proton symport, reversible (periplasm), encoded by atoE.
- H+ [cytosol] + Hexanoate (n-C6:0) [cytosol] + 0.507778 prot_pool [cytosol] => H+ [periplasm] + Hexanoate (n-C6:0) [periplasm]. Hexanoate transport via proton symport, reversible (periplasm) (reversible), encoded by atoE.
- ATP [cytosol] + H2O [cytosol] + L-Histidine [periplasm] + 1.06622 prot_pool [cytosol] => ADP [cytosol] + H+ [cytosol] + L-Histidine [cytosol] + Phosphate [cytosol]. L-histidine transport via ABC system (periplasm) (EC 3.6.3.21), encoded by hisM and hisP and hisQ and hisJ.
- H+ [cytosol] + L-Histidine [cytosol] + 0.530876 prot_pool [cytosol] => H+ [periplasm] + L-Histidine [periplasm]. L-histidine reversible transport via proton symport (periplasm) (reversible), encoded by aroP.
- H+ [periplasm] + L-Histidine [periplasm] + 0.530876 prot_pool [cytosol] => H+ [cytosol] + L-Histidine [cytosol]. L-histidine reversible transport via proton symport (periplasm), encoded by aroP.
- 3-(3-hydroxy-phenyl)propionate [periplasm] + H+ [periplasm] + 0.443921 prot_pool [cytosol] => 3-(3-hydroxy-phenyl)propionate [cytosol] + H+ [cytosol]. 3-(3-hydroxyphenyl)propionate transport via proton symport, reversible (periplasm), encoded by mhpT.
- 3-(3-hydroxy-phenyl)propionate [cytosol] + H+ [cytosol] + 0.443921 prot_pool [cytosol] => 3-(3-hydroxy-phenyl)propionate [periplasm] + H+ [periplasm]. 3-(3-hydroxyphenyl)propionate transport via proton symport, reversible (periplasm) (reversible), encoded by mhpT.
- H+ [periplasm] + L-Idonate [periplasm] + 0.491891 prot_pool [cytosol] => H+ [cytosol] + L-Idonate [cytosol]. L-idonate transport via proton symport, reversible (periplasm) (EC 3.6.3), encoded by idnT.
- H+ [cytosol] + L-Idonate [cytosol] + 0.491891 prot_pool [cytosol] => H+ [periplasm] + L-Idonate [periplasm]. L-idonate transport via proton symport, reversible (periplasm) (reversible) (EC 3.6.3), encoded by idnT.
- ATP [cytosol] + H2O [cytosol] + L-Isoleucine [periplasm] + 8.89167 prot_pool [cytosol] => ADP [cytosol] + H+ [cytosol] + L-Isoleucine [cytosol] + Phosphate [cytosol]. L-isoleucine transport via ABC system (periplasm), encoded by livM and livG and livJ and livH and livF.
- H+ [periplasm] + L-Isoleucine [cytosol] + 0.478397 prot_pool [cytosol] => H+ [cytosol] + L-Isoleucine [periplasm]. L-isoleucine transport out via proton antiport (periplasm), encoded by yjeH.
- H+ [periplasm] + L-Isoleucine [periplasm] + 0.493686 prot_pool [cytosol] => H+ [cytosol] + L-Isoleucine [cytosol]. L-isoleucine reversible transport via proton symport (periplasm), encoded by brnQ.
- H+ [cytosol] + Indole [cytosol] + 2.20634 prot_pool [cytosol] => H+ [periplasm] + Indole [periplasm]. Indole transport via proton symport, irreversible (periplasm), encoded by (acrF and acrE) and tolC.
- H+ [periplasm] + Indole [periplasm] + 0.473643 prot_pool [cytosol] => H+ [cytosol] + Indole [cytosol]. Indole transport via proton symport, reversible (periplasm), encoded by mtr.
- 2 H+ [periplasm] + L-Malate [periplasm] + 0.485427 prot_pool [cytosol] => 2 H+ [cytosol] + L-Malate [cytosol]. Malate transport via proton symport (2 H) (periplasm), encoded by dctA.
- H+ [periplasm] + L-Malate [cytosol] => H+ [cytosol] + L-Malate [periplasm]. L-malate transport out via proton antiport (periplasm), no gene assigned.
- Manganese [cytosol] + 0.214925 prot_pool [cytosol] => Manganese [periplasm]. Manganese transport in via permease (no H+), encoded by mntP.
- H+ [periplasm] + Manganese [periplasm] + 0.472158 prot_pool [cytosol] => H+ [cytosol] + Manganese [cytosol]. Manganese (Mn+2) transport in via proton symport (periplasm), encoded by mntH.
- H+ [periplasm] + Phenylacetaldehyde [periplasm] => H+ [cytosol] + Phenylacetaldehyde [cytosol]. Phenylacetaldehyde reversible transport via proton symport (periplasm), no gene assigned.
- H+ [cytosol] + Phenylacetaldehyde [cytosol] => H+ [periplasm] + Phenylacetaldehyde [periplasm]. Phenylacetaldehyde reversible transport via proton symport (periplasm) (reversible), no gene assigned.
- Propanal [cytosol] => Propanal [periplasm]. Propanal transport via channel (periplasm), no gene assigned.
- Propanal [periplasm] => Propanal [cytosol]. Propanal transport via channel (periplasm) (reversible), no gene assigned.
- H+ [periplasm] + Phenylpropanoate [periplasm] + 0.44437 prot_pool [cytosol] => H+ [cytosol] + Phenylpropanoate [cytosol]. 3-phenylpropionate transport via proton symport, reversible (periplasm), encoded by hcaT.
- H+ [cytosol] + Phenylpropanoate [cytosol] + 0.44437 prot_pool [cytosol] => H+ [periplasm] + Phenylpropanoate [periplasm]. 3-phenylpropionate transport via proton symport, reversible (periplasm) (reversible), encoded by hcaT.
- Quinate [periplasm] => Quinate [cytosol]. Quinate transport (periplasm), no gene assigned.
- Quinate [cytosol] => Quinate [periplasm]. Quinate transport (periplasm) (reversible), no gene assigned.
- Sodium [periplasm] + L-Serine [periplasm] + 0.464509 prot_pool [cytosol] => Sodium [cytosol] + L-Serine [cytosol]. L-serine via sodium symport (periplasm), encoded by sstT.
- L-Serine [cytosol] + 0.345342 prot_pool [cytosol] => L-Serine [periplasm]. L-serine export via facilitated transport, encoded by eamA.
- H+ [periplasm] + Thymidine [periplasm] + 0.492949 prot_pool [cytosol] => H+ [cytosol] + Thymidine [cytosol]. Thymidine transport in via proton symport (periplasm), encoded by xapB.
- H+ [cytosol] + Thymidine [cytosol] + 0.492949 prot_pool [cytosol] => H+ [periplasm] + Thymidine [periplasm]. Thymidine transport in via proton symport (periplasm) (reversible), encoded by xapB.
- H+ [periplasm] + Uridine [periplasm] + 0.492949 prot_pool [cytosol] => H+ [cytosol] + Uridine [cytosol]. Uridine transport in via proton symport (periplasm), encoded by xapB.
- H+ [cytosol] + Uridine [cytosol] + 0.492949 prot_pool [cytosol] => H+ [periplasm] + Uridine [periplasm]. Uridine transport in via proton symport (periplasm) (reversible), encoded by xapB.
- Xanthine [periplasm] => Xanthine [cytosol]. Xanthine reversible transport (periplasm), no gene assigned.
- Xanthine [cytosol] => Xanthine [periplasm]. Xanthine reversible transport (periplasm) (reversible), no gene assigned.
- H+ [periplasm] + Xanthosine [periplasm] + 0.492949 prot_pool [cytosol] => H+ [cytosol] + Xanthosine [cytosol]. Xanthosine transport via proton symport (periplasm), encoded by xapB.
- H+ [cytosol] + Xanthosine [cytosol] + 0.492949 prot_pool [cytosol] => H+ [periplasm] + Xanthosine [periplasm]. Xanthosine transport via proton symport (periplasm) (reversible), encoded by xapB.